Cell Envelope Biosynthesis, Cellulose Metabolism in an organism or community that the file does not name
Subsystem of SRR9220487.asm1 (Gibbons-Lab/2021_microbiome_course_data), a genome-scale metabolic model of an organism or community that the file does not name. It holds 3 reactions and 5 genes.
The model file names no subsystems; reactions are grouped by the subsystem or pathway that their identifiers have in BiGG, VMH, KEGG or MetaCyc, so a group may be only a fragment of its pathway.

reaction | equation | compartment | EC | gene rule | PMID
CELLS: Cellulose synthase  UDP forming | H2O [cytosol] + 4 UDPglucose [cytosol] => Cellulose (n=4 repeating units) [periplasm] + 4 H+ [cytosol] + 4 UDP [cytosol] | several | - | k141_123_65 and k141_123_66 and k141_123_68 | -
CELASEpp: Endo 1 4 D glucanase cellolose | Cellulose (n=4 repeating units) + H2O => 2 Cellobiose | periplasm | - | k141_123_67 | -
BGLApp: Beta glucosidase  periplasmic | Cellobiose + H2O => 2 D-Glucose | periplasm | - | k141_109_78 | -

Genes: k141_109_78, k141_123_67, k141_123_65, k141_123_66, k141_123_68